One subsystem of Path2Models BMID000000141751, a genome-scale metabolic model of Propionibacterium acnes (strain SK137): 26 reactions and 49 genes.
The model assigns no subsystems; reactions are grouped by the KEGG pathway of their KEGG reaction, so a group may be only a fragment of its pathway. Arrows are two-way because the pipeline did not curate directions.

1. 10-Formyltetrahydrofolate:L-methionyl-tRNA N-formyltransferase, EC 2.1.2.9
   (6S)-5,6,7,8-tetrahydrofolate + N-formylmethionyl-tRNA(fMet) ⇌ 10-formyltetrahydrofolate(2-) + Met-tRNA(Met)  (intracellular)
   Genes: HMPREF0675_4257

2. L-Methionine:tRNAMet ligase (AMP-forming), EC 6.1.1.10
   H(+) + diphosphate(3-) + AMP + Met-tRNA(Met) ⇌ ATP + L-methionine zwitterion + tRNA(Met)  (intracellular)
   Genes: HMPREF0675_4781 or MetaCyc_GHRZ_1766_MONOMER

3. L-Cysteine:tRNA(Cys) ligase (AMP-forming), EC 6.1.1.16
   H(+) + ATP + L-cysteine zwitterion + tRNA(Cys) ⇌ diphosphate(3-) + AMP + L-cysteinyl-tRNA(Cys)  (intracellular)
   Genes: HMPREF0675_3419 or MetaCyc_GHRZ_416_MONOMER

4. L-glutamate:tRNA(Glu) ligase (AMP-forming), EC 6.1.1.17, 6.1.1.24
   ATP + L-glutamate + tRNA(Glu) ⇌ diphosphate(3-) + AMP + L-glutamyl-tRNA(Glu)  (intracellular)
   Genes: HMPREF0675_4432 or HMPREF0675_4922 or MetaCyc_GHRZ_1907_MONOMER

5. Glu-tRNA(Gln):L-glutamine amido-ligase(ADP-forming), EC 6.3.5.7
   H2O + ATP + L-glutamine zwitterion + L-glutamyl-tRNA(Glu) ⇌ 2 H(+) + ADP + L-glutamate + Gln-tRNA(Gln) + phosphate  (intracellular)
   Genes: HMPREF0675_4184 or HMPREF0675_4185 or HMPREF0675_4186 or MetaCyc_GHRZ_1174_MONOMER

6. L-Glutamine:tRNA(Gln) ligase (AMP-forming), EC 6.1.1.18
   H(+) + diphosphate(3-) + AMP + Gln-tRNA(Gln) ⇌ ATP + L-glutamine zwitterion + tRNA(Gln)  (intracellular)
   Genes: HMPREF0675_4923 or MetaCyc_GHRZ_1908_MONOMER

7. Asp-tRNA(Asn):L-glutamine amido-ligase (ADP-forming), EC 6.3.5.6
   H2O + ATP + L-glutamine zwitterion + L-aspartyl-tRNA(Asn) ⇌ 2 H(+) + ADP + L-glutamate + Asn-tRNA(Asn) + phosphate  (intracellular)
   Genes: HMPREF0675_4184 or HMPREF0675_4185 or HMPREF0675_4186 or MetaCyc_GHRZ_1174_MONOMER or MetaCyc_GHRZ_1175_MONOMER

8. L-Asparagine:tRNA(Asn) ligase (AMP-forming), EC 6.1.1.22
   H(+) + diphosphate(3-) + AMP + Asn-tRNA(Asn) ⇌ L-asparagine zwitterion + ATP + tRNA(Asn)  (intracellular)

9. L-Aspartate:tRNAAsp ligase (AMP-forming), EC 6.1.1.-, 6.1.1.23
   ATP + L-aspartate(1-) + tRNA(Asn) ⇌ diphosphate(3-) + AMP + L-aspartyl-tRNA(Asn)  (intracellular)

10. L-Aspartate:tRNA(Asp) ligase (AMP-forming), EC 6.1.1.12, 6.1.1.23
   ATP + L-aspartate(1-) + tRNA(Asp) ⇌ diphosphate(3-) + AMP + L-aspartyl-tRNA(Asn)  (intracellular)
   Genes: HMPREF0675_4236 or MetaCyc_GHRZ_1226_MONOMER

11. L-Isoleucine:tRNA(Ile) ligase (AMP-forming), EC 6.1.1.5
   H(+) + diphosphate(3-) + AMP + L-isoleucyl-tRNA(Ile) ⇌ L-isoleucine zwitterion + ATP + tRNA(Ile)  (intracellular)
   Genes: HMPREF0675_3261 or MetaCyc_GHRZ_259_MONOMER

12. L-Histidine:tRNA(His) ligase (AMP-forming), EC 6.1.1.21
   H(+) + diphosphate(3-) + AMP + L-histidyl-tRNA(His) ⇌ L-histidine zwitterion + ATP + tRNA(His)  (intracellular)
   Genes: HMPREF0675_4230 or MetaCyc_GHRZ_1220_MONOMER

13. L-Phenylalanine:tRNA(Ala) ligase (AMP-forming), EC 6.1.1.20
   H(+) + diphosphate(3-) + AMP + L-phenylalanyl-tRNA(Phe) ⇌ ATP + tRNA(Phe) + L-phenylalanine  (intracellular)
   Genes: HMPREF0675_4462 or HMPREF0675_4463 or MetaCyc_GHRZ_1450_MONOMER or MetaCyc_GHRZ_1451_MONOMER

14. L-Arginine:tRNA(Arg) ligase (AMP-forming), EC 6.1.1.19
   2 H(+) + diphosphate(3-) + AMP + Arg-tRNA(Arg) ⇌ ATP + L-argininium(1+) + tRNA(Arg)  (intracellular)
   Genes: HMPREF0675_5188 or MetaCyc_GHRZ_2170_MONOMER

15. glycine:tRNA(Gly) ligase (AMP-forming), EC 6.1.1.14
   H(+) + diphosphate(3-) + AMP + glycyl-tRNA(Gly) ⇌ glycine + ATP + tRNA(Gly)  (intracellular)
   Genes: HMPREF0675_4005 or MetaCyc_GHRZ_996_MONOMER

16. L-Serine:tRNA(Ser) ligase (AMP-forming), EC 6.1.1.11
   H(+) + diphosphate(3-) + AMP + L-seryl-tRNA(Ser) ⇌ ATP + L-serine + tRNA(Ser)  (intracellular)
   Genes: HMPREF0675_5291 or MetaCyc_GHRZ_2269_MONOMER

17. L-serine:tRNASec ligase (AMP-forming), EC 6.1.1.11
   H(+) + ATP + L-serine + tRNA(Sec) ⇌ diphosphate(3-) + AMP + L-seryl-tRNA(Sec)  (intracellular)
   Genes: HMPREF0675_5291 or MetaCyc_GHRZ_2269_MONOMER

18. L-Valine:tRNAVal ligase (AMP-forming), EC 6.1.1.9
   H(+) + diphosphate(3-) + AMP + L-valyl-tRNA(Val) ⇌ L-valine zwitterion + ATP + tRNA(Val)  (intracellular)
   Genes: HMPREF0675_4635 or MetaCyc_GHRZ_1622_MONOMER

19. L-Alanine:tRNA(Ala) ligase (AMP-forming), EC 6.1.1.7
   H(+) + diphosphate(3-) + AMP + Ala-tRNA(Ala) ⇌ ATP + L-alanine zwitterion + tRNA(Ala)  (intracellular)
   Genes: HMPREF0675_4239 or MetaCyc_GHRZ_1229_MONOMER

20. L-Lysine:tRNALys ligase (AMP-forming), EC 6.1.1.6
   H(+) + ATP + L-lysinium(1+) + MNXM95609 ⇌ diphosphate(3-) + AMP + L-lysyl-tRNA(Lys)  (intracellular)
   Genes: HMPREF0675_3222 or HMPREF0675_4656 or MetaCyc_GHRZ_220_MONOMER or MetaCyc_GHRZ_1643_MONOMER

21. L-Leucine:tRNA(Leu) ligase (AMP-forming), EC 6.1.1.4
   H(+) + diphosphate(3-) + AMP + Leu-tRNA(Leu) ⇌ L-leucine zwitterion + ATP + tRNA(Leu)  (intracellular)
   Genes: HMPREF0675_3951 or MetaCyc_GHRZ_942_MONOMER

22. L-Threonine:tRNA(Thr) ligase (AMP-forming), EC 6.1.1.3
   H(+) + diphosphate(3-) + AMP + L-threonyl-tRNA(Thr) ⇌ L-threonine zwitterion + ATP + tRNA(Thr)  (intracellular)
   Genes: HMPREF0675_4139 or MetaCyc_GHRZ_1129_MONOMER

23. L-Tryptophan -tRNA(Trp) ligase (AMP-forming), EC 6.1.1.2
   H(+) + diphosphate(3-) + AMP + L-tryptophyl-tRNA(Trp) ⇌ ATP + tRNA(Trp) + L-tryptophan zwitterion  (intracellular)
   Genes: HMPREF0675_4366 or MetaCyc_GHRZ_1356_MONOMER

24. L-Tyrosine:tRNA(Tyr) ligase (AMP-forming), EC 6.1.1.1
   H(+) + diphosphate(3-) + AMP + L-tyrosyl-tRNA(Tyr) ⇌ ATP + L-tyrosine zwitterion + tRNA(Tyr)  (intracellular)
   Genes: HMPREF0675_4458 or MetaCyc_GHRZ_1446_MONOMER

25. L-proline:tRNA(Pro) ligase (AMP-forming), EC 6.1.1.15
   H(+) + diphosphate(3-) + AMP + L-prolyl-tRNA(Pro) ⇌ L-proline + ATP + tRNA(Pro)  (intracellular)
   Genes: HMPREF0675_4566 or MetaCyc_GHRZ_1553_MONOMER

26. L-Glutamate:tRNA(Gln) ligase (AMP-forming), EC 6.1.1.24
   H(+) + ATP + tRNA(Gln) + L-glutamate ⇌ diphosphate(3-) + AMP + L-glutamyl-tRNA(Glu)  (intracellular)
   Genes: MetaCyc_GHRZ_1907_MONOMER

Genes: HMPREF0675_4257, HMPREF0675_4432, HMPREF0675_4922, MetaCyc_GHRZ_1907_MONOMER, HMPREF0675_3261, MetaCyc_GHRZ_259_MONOMER, HMPREF0675_4230, MetaCyc_GHRZ_1220_MONOMER, HMPREF0675_4462, HMPREF0675_4463, MetaCyc_GHRZ_1450_MONOMER, MetaCyc_GHRZ_1451_MONOMER, HMPREF0675_5188, MetaCyc_GHRZ_2170_MONOMER, HMPREF0675_4923, MetaCyc_GHRZ_1908_MONOMER, HMPREF0675_3419, MetaCyc_GHRZ_416_MONOMER, HMPREF0675_4005, MetaCyc_GHRZ_996_MONOMER, HMPREF0675_4236, MetaCyc_GHRZ_1226_MONOMER, HMPREF0675_5291, MetaCyc_GHRZ_2269_MONOMER, HMPREF0675_4781, MetaCyc_GHRZ_1766_MONOMER, HMPREF0675_4635, MetaCyc_GHRZ_1622_MONOMER, HMPREF0675_4239, MetaCyc_GHRZ_1229_MONOMER, HMPREF0675_3222, HMPREF0675_4656, MetaCyc_GHRZ_220_MONOMER, MetaCyc_GHRZ_1643_MONOMER, HMPREF0675_3951, MetaCyc_GHRZ_942_MONOMER, HMPREF0675_4139, MetaCyc_GHRZ_1129_MONOMER, HMPREF0675_4366, MetaCyc_GHRZ_1356_MONOMER, HMPREF0675_4458, MetaCyc_GHRZ_1446_MONOMER, HMPREF0675_4566, MetaCyc_GHRZ_1553_MONOMER, HMPREF0675_4184, HMPREF0675_4185, HMPREF0675_4186, MetaCyc_GHRZ_1174_MONOMER, MetaCyc_GHRZ_1175_MONOMER

Subsystem: Aminoacyl-tRNA biosynthesis